Cardiolipin Biosynthesis CL(22:5(7Z,10Z,13Z,16Z,19Z)/18:4(6Z,9Z,12Z,15Z)/18:1(9Z)/20:4(5Z,8Z,11Z,14Z)) (SMP0327411)

Organism: Mus musculus
Category: Metabolite Pathway / Metabolic

Summary:
Cardiolipin (CL) is an important component of the inner mitochondrial membrane where it constitutes about 20% of the total lipid composition. It is essential for the optimal function of numerous enzymes that are involved in mitochondrial energy metabolism (Wikipedia). Cardiolipin biosynthesis occurs mainly in the mitochondria, but there also exists an alternative synthesis route for CDP-diacylglycerol that takes place in the endoplasmic reticulum. This second route may supplement this pathway. All membrane-localized enzymes are coloured dark green in the image. First, dihydroxyacetone phosphate (or glycerone phosphate) from glycolysis is used by the cytosolic enzyme glycerol-3-phosphate dehydrogenase [NAD(+)] to synthesize sn-glycerol 3-phosphate. Second, the mitochondrial outer membrane enzyme glycerol-3-phosphate acyltransferase esterifies an acyl-group to the sn-1 position of sn-glycerol 3-phosphate to form 1-acyl-sn-glycerol 3-phosphate (lysophosphatidic acid or LPA). Third, the enzyme 1-acyl-sn-glycerol-3-phosphate acyltransferase converts LPA into phosphatidic acid (PA or 1,2-diacyl-sn-glycerol 3-phosphate) by esterifying an acyl-group to the sn-2 position of the glycerol backbone. PA is then transferred to the inner mitochondrial membrane to continue cardiolipin synthesis. Fourth, magnesium-dependent phosphatidate cytidylyltransferase catalyzes the conversion of PA into CDP-diacylglycerol. Fifth, CDP-diacylglycerol--glycerol-3-phosphate 3-phosphatidyltransferase synthesizes phosphatidylglycerophosphate (PGP). Sixth, phosphatidylglycerophosphatase and protein-tyrosine phosphatase dephosphorylates PGP to form phosphatidylglycerol (PG). Last, cardiolipin synthase catalyzes the synthesis of cardiolipin by transferring a phosphatidyl group from a second CDP-diacylglycerol to PG. It requires a divalent metal cation cofactor.

References:
PMID 3027100, PMID 3755721, PMID 3015943, PMID 1721057, PMID 16682971, PMID 16141072